Path2Models BMID000000140711: Ubiquinone and other terpenoid-quinone biosynthesis
Organism: Salmonella typhimurium (strain SL1344)
29 reactions and 33 genes.
The model assigns no subsystems; reactions are grouped by the KEGG pathway of their KEGG reaction, so a group may be only a fragment of its pathway. Arrows are two-way because the pipeline did not curate directions.

1. 4-(2-carboxyphenyl)-4-oxobutanoyl-CoA dehydratase (cyclizing), EC 4.1.3.36
   H2O + 1,4-dihydroxy-2-naphthoyl-CoA(4-) <=> H(+) + 4-(2'-carboxyphenyl)-4-oxobutyryl-CoA  (intracellular)
   Genes: SL1344_2276 or MetaCyc_GH9O_672_MONOMER
   KEGG R07263

2. O-Succinylbenzoate:CoA ligase (AMP-forming), EC 6.2.1.26
   diphosphate(3-) + AMP + 4-(2'-carboxyphenyl)-4-oxobutyryl-CoA <=> CoA + 2-succinatobenzoate + ATP  (intracellular)
   Genes: SL1344_2274 or MetaCyc_GH9O_674_MONOMER
   KEGG R04030

3. (1R,6R)-6-hydroxy-2-succinylcyclohexa-2,4-diene-1-carboxylate hydrolyase (2-succinylbenzoate-forming), EC 4.2.1.113
   2-succinatobenzoate + H2O <=> (1R,6R)-2-(3-carboxylatopropanoyl)-6-hydroxycyclohexa-2,4-diene-1-carboxylate  (intracellular)
   Genes: SL1344_2275 or MetaCyc_GH9O_673_MONOMER
   KEGG R04031

4. 2-succinyl-6-hydroxy-2,4-cyclohexadiene-1-carboxylate synthase, EC 4.2.99.20
   (1R,6R)-2-(3-carboxylatopropanoyl)-6-hydroxycyclohexa-2,4-diene-1-carboxylate + pyruvate <=> 2-succinyl-5-enolpyruvyl-6-hydroxy-3-cyclohexene-1-carboxylate  (intracellular)
   Genes: SL1344_2277 or MetaCyc_GH9O_671_MONOMER
   KEGG R08166

5. 2-succinyl-5-enolpyruvyl-6-hydroxy-3-cyclohexene-1-carboxylate synthase, EC 2.2.1.9
   H(+) + 2-oxoglutarate + isochorismate(2-) <=> CO(2) + 2-succinyl-5-enolpyruvyl-6-hydroxy-3-cyclohexene-1-carboxylate  (intracellular)
   Genes: SL1344_2278 or MetaCyc_GH9O_670_MONOMER
   KEGG R08165

6. 4-hydroxy-3-polyprenylbenzoate carboxy-lyase, EC 4.1.1.-
   H(+) + 4-Hydroxy-3-polyprenylbenzoate <=> CO(2) + 2-Polyprenylphenol  (intracellular)
   Genes: SL1344_2325 or SL1344_2900 or SL1344_3932
   KEGG R04985

7. 2-polyprenylphenol,NADPH:oxygen oxidoreductase (6-hydroxylating)
   H2O + NADP(+) + 2-Polyprenyl-6-hydroxyphenol <=> H(+) + dioxygen + 2-Polyprenylphenol + NADPH  (intracellular)
   Genes: SL1344_3926
   KEGG R08768

8. R04987, EC 1.14.13.-
   3-(all-trans-octaprenyl)benzene-1,2-diol + H2O + NADP(+) <=> H(+) + 2-octaprenylphenol + dioxygen + NADPH  (intracellular)
   Genes: SL1344_3926 or MetaCyc_GH9O_4918_MONOMER
   KEGG R04987

9. 3-octaprenyl-4-hydroxybenzoate carboxy-lyase, EC 4.1.1.-
   H(+) + 4-hydroxy-3-octaprenylbenzoate <=> CO(2) + 2-octaprenylphenol  (intracellular)
   Genes: SL1344_2325 or SL1344_2900 or SL1344_3932 or MetaCyc_GH9O_613_MONOMER or MetaCyc_GH9O_4925_MONOMER
   KEGG R04986

10. all-trans-polyprenyl diphosphate:1,4-dihydroxy-2-naphthoate polyprenyltransferase, EC 2.5.1.74
   1,4-dihydroxy-2-naphthoate + all-trans-Octaprenyl diphosphate <=> diphosphate(3-) + CO(2) + 2-Demethylmenaquinone  (intracellular)
   Genes: SL1344_4039
   KEGG R05617

11. S-adenosyl-L-methione:demethylmenaquinone methyltransferase, EC 2.1.1.163
   H(+) + S-adenosyl-L-homocysteine + Menaquinone <=> S-adenosyl-L-methionine + 2-Demethylmenaquinone  (intracellular)
   Genes: SL1344_3924
   KEGG R04993

12. S-adenosyl-L-methionine:3-polyprenylcatechol 1-O-methyltransferase, EC 2.1.1.222
   H(+) + S-adenosyl-L-homocysteine + 2-Polyprenyl-6-methoxyphenol <=> S-adenosyl-L-methionine + 2-Polyprenyl-6-hydroxyphenol  (intracellular)
   Genes: SL1344_2245
   KEGG R08769

13. S-adenosyl-L-methionine:3-(all-trans-octaprenyl)benzene-1,2-diol 2-O-methyltransferase, EC 2.1.1.222, 2.1.1.64
   H(+) + 2-methoxy-6-(all-trans-octaprenyl)phenol + S-adenosyl-L-homocysteine <=> S-adenosyl-L-methionine + 3-(all-trans-octaprenyl)benzene-1,2-diol  (intracellular)
   Genes: SL1344_2245 or MetaCyc_GH9O_708_MONOMER
   KEGG R04988

14. R08781, EC 2.1.1.114, 2.1.1.64
   S-adenosyl-L-homocysteine + Ubiquinone <=> S-adenosyl-L-methionine + 2-Polyprenyl-3-methyl-5-hydroxy-6-methoxy-1,4-benzoquinone  (intracellular)
   Genes: SL1344_2245
   KEGG R08781

15. R08775, EC 1.14.13.-
   H2O + NADP(+) + 2-Polyprenyl-3-methyl-5-hydroxy-6-methoxy-1,4-benzoquinone <=> H(+) + dioxygen + NADPH + 2-Polyprenyl-3-methyl-6-methoxy-1,4-benzoquinone  (intracellular)
   Genes: SL1344_0660
   KEGG R08775

16. R08774, EC 2.1.1.201
   S-adenosyl-L-homocysteine + 2-Polyprenyl-3-methyl-6-methoxy-1,4-benzoquinone <=> S-adenosyl-L-methionine + 2-Polyprenyl-6-methoxy-1,4-benzoquinone  (intracellular)
   Genes: SL1344_3924
   KEGG R08774

17. R08773, EC 1.14.13.-
   H2O + 2-Polyprenyl-6-methoxy-1,4-benzoquinone <=> dioxygen + 2-Polyprenyl-6-methoxyphenol  (intracellular)
   Genes: SL1344_3033
   KEGG R08773

18. R04989, EC 1.14.13.-
   2-methoxy-6-(all-trans-octaprenyl)phenol + dioxygen + NADPH <=> 6-methoxy-2-octaprenyl-1,4-benzoquinone + H2O + NADP(+)  (intracellular)
   Genes: SL1344_3033
   KEGG R04989

19. methyltransferase, EC 2.1.1.163, 2.1.1.201
   H(+) + S-adenosyl-L-homocysteine + 2-Octaprenyl-3-methyl-6-methoxy-1,4-benzoquinone <=> S-adenosyl-L-methionine + 6-methoxy-2-octaprenyl-1,4-benzoquinone  (intracellular)
   Genes: SL1344_3924
   KEGG R04990

20. R05614, EC 2.1.1.64
   H(+) + S-adenosyl-L-homocysteine + Ubiquinone-8 <=> S-adenosyl-L-methionine + 5-hydroxy-6-methoxy-3-methyl-2-octaprenyl-1,4-benzoquinone  (intracellular)
   Genes: SL1344_2245
   KEGG R05614

21. 2-Octaprenyl-3-methyl-6-methoxy-1,4-benzoquinone ,NADPH2:oxygen oxidoreductase, EC 1.14.13.-
   H2O + NADP(+) + 5-hydroxy-6-methoxy-3-methyl-2-octaprenyl-1,4-benzoquinone <=> H(+) + dioxygen + NADPH + 2-Octaprenyl-3-methyl-6-methoxy-1,4-benzoquinone  (intracellular)
   Genes: SL1344_0660
   KEGG R06146

22. R06859, EC 2.1.1.163
   H(+) + Phylloquinone + S-adenosyl-L-homocysteine <=> S-adenosyl-L-methionine + demethylphylloquinone  (intracellular)
   Genes: SL1344_3924
   KEGG R06859

23. R06858, EC 2.5.1.-
   1,4-dihydroxy-2-naphthoate + Phytyl diphosphate <=> diphosphate(3-) + CO(2) + demethylphylloquinone  (intracellular)
   Genes: SL1344_4039
   KEGG R06858

24. Polyisopentenylpyrolinate:4-hydroxybenzoate nonaprenyltransferase, EC 2.5.1.-, 2.5.1.39
   H(+) + diphosphate(3-) + 4-Hydroxy-3-polyprenylbenzoate <=> 4-hydroxybenzoate + all-trans-Polyprenyl diphosphate  (intracellular)
   Genes: SL1344_4171
   KEGG R05000

25. chorismate pyruvate-lyase (4-hydroxybenzoate-forming), EC 4.1.3.40
   4-hydroxybenzoate + pyruvate <=> chorismate(2-)  (intracellular)
   Genes: SL1344_4170 or MetaCyc_GH9O_5205_MONOMER
   KEGG R01302

26. chorismate hydroxymutase, EC 5.4.4.2, 5.4.99.6
   chorismate(2-) <=> isochorismate(2-)  (intracellular)
   Genes: SL1344_0583 or SL1344_2279 or MetaCyc_GH9O_669_MONOMER or MetaCyc_GH9O_2961_MONOMER
   KEGG R01717

27. all-trans-octaprenyl-diphosphate:4-hydroxybenzoate 3-octaprenyltransferase, EC 2.5.1.-, 2.5.1.39
   4-hydroxybenzoate + all-trans-Octaprenyl diphosphate <=> diphosphate(3-) + 4-hydroxy-3-octaprenylbenzoate  (intracellular)
   Genes: SL1344_4171 or MetaCyc_GH9O_5206_MONOMER
   KEGG R05615

28. L-tyrosine:2-oxoglutarate aminotransferase, EC 2.6.1.1, 2.6.1.5, 2.6.1.57, 2.6.1.9
   2-oxoglutarate + L-tyrosine zwitterion <=> 3-(4-hydroxyphenyl)pyruvate + L-glutamate  (intracellular)
   Genes: SL1344_2050 or SL1344_4184
   KEGG R00734

29. 1,4-dihydroxy-2-naphthoyl-CoA hydrolase, EC 3.1.2.28
   H2O + 1,4-dihydroxy-2-naphthoyl-CoA(4-) <=> H(+) + CoA + 1,4-dihydroxy-2-naphthoate  (intracellular)
   KEGG R07262